One subsystem of AGORA2 Lachnoclostridium nov ERR2230065, a genome-scale metabolic model of Lachnoclostridium nov ERR2230065, version 2.01: 3 reactions and 5 genes.
Reactions are grouped by the subsystem they have in other AGORA2 strains.

- Nicotinamide adenine dinucleotide + Prephenate => 3-(4-hydroxyphenyl)pyruvate + Carbon dioxide + Nicotinamide adenine dinucleotide - reduced in the cytoplasm. prephenate dehydrogenase (EC 1.3.1.12), encoded by ERR2230065.contigs.RAST.CDS.2002. MetaNetX MNXR4402.
- 2-Oxoglutarate + L-tyrosine <=> 3-(4-hydroxyphenyl)pyruvate + L-glutamate in the cytoplasm. Tyrosine Transaminase (EC 2.6.1.1, 2.6.1.5, 2.6.1.57, 2.6.1.9), encoded by ERR2230065.contigs.RAST.CDS.2062 or ERR2230065.contigs.RAST.CDS.2404 or ERR2230065.contigs.RAST.CDS.2820 or ERR2230065.contigs.RAST.CDS.2062 or (unknown gene and ERR2230065.contigs.RAST.CDS.2063). KEGG R00734; MetaNetX MNXR105000.
- Nicotinamide adenine dinucleotide phosphate + Prephenate => 3-(4-hydroxyphenyl)pyruvate + Carbon dioxide + Nicotinamide adenine dinucleotide phosphate - reduced in the cytoplasm. PrephenateNADP+ oxidoreductase(decarboxylating) (EC 1.3.1.13), encoded by ERR2230065.contigs.RAST.CDS.2002. MetaNetX MNXR4403.

Genes: ERR2230065.contigs.RAST.CDS.2002, ERR2230065.contigs.RAST.CDS.2062, ERR2230065.contigs.RAST.CDS.2404, ERR2230065.contigs.RAST.CDS.2820, ERR2230065.contigs.RAST.CDS.2063

Subsystem: Tyrosine metabolism